Path2Models BMID000000142758: Xylene degradation
Organism: Streptococcus salivarius (strain 57.I)
2 reactions and 2 genes.
The model assigns no subsystems; reactions are grouped by the KEGG pathway of their KEGG reaction, so a group may be only a fragment of its pathway. Arrows are two-way because the pipeline did not curate directions.

- H(+) + NADH(2-) + acetyl-CoA(4-) ⇌ CoA + acetaldehyde + NAD(+) in the intracellular. acetaldehyde:NAD+ oxidoreductase (CoA-acetylating) (EC 1.2.1.10), encoded by Ssal_00122.
- 2-Hydroxy-5-methyl-cis,cis-muconate ⇌ 5-methyl-2-oxo-3-hexene-1,6-dioate in the intracellular. 2-Hydroxy-5-methyl-cis,cis-muconate 2-Oxo-5-methyl-cis-muconate isomerase (EC 5.3.2.-), encoded by Ssal_01187.